Path2Models BMID000000141256: Folate biosynthesis
Organism: Burkholderia sp. CCGE1001
27 reactions and 25 genes.
The model assigns no subsystems; reactions are grouped by the KEGG pathway of their KEGG reaction, so a group may be only a fragment of its pathway. Arrows are two-way because the pipeline did not curate directions.

- H(+) + NADH(2-) + folate <=> dihydrofolate(2-) + NAD(+) in the intracellular. dihydrofolate:NAD+ oxidoreductase (EC 1.5.1.3), encoded by BC1001_2593.
- H(+) + NADH(2-) + dihydrofolate(2-) <=> (6S)-5,6,7,8-tetrahydrofolate + NAD(+) in the intracellular. 5,6,7,8-tetrahydrofolate:NAD+ oxidoreductase (EC 1.5.1.3), encoded by BC1001_2593.
- 2 H(+) + 2 NADH(2-) + folate <=> (6S)-5,6,7,8-tetrahydrofolate + 2 NAD(+) in the intracellular. 5,6,7,8-tetrahydrofolate:NAD+ oxidoreductase (EC 1.5.1.3), encoded by BC1001_2593.
- H(+) + dihydrofolate(2-) + NADPH <=> NADP(+) + (6S)-5,6,7,8-tetrahydrofolate in the intracellular. 5,6,7,8-tetrahydrofolate:NADP+ oxidoreductase (EC 1.5.1.3), encoded by BC1001_2593 or MetaCyc_GI28_2635_MONOMER.
- H(+) + NADPH + folate <=> dihydrofolate(2-) + NADP(+) in the intracellular. dihydrofolate:NADP+ oxidoreductase (EC 1.5.1.3), encoded by BC1001_2593.
- H(+) + dihydrofolate(2-) + ADP + phosphate <=> ATP + L-glutamate + 7,8-dihydropteroate in the intracellular. 7,8-dihydropteroate:L-glutamate ligase (ADP-forming) (EC 6.3.2.12, 6.3.2.17), encoded by BC1001_4908 or MetaCyc_GI28_4977_MONOMER.
- 2-Amino-4-hydroxy-6-hydroxymethyl-7,8-dihydropteridine diphosphate + 4-aminobenzoate <=> diphosphate(3-) + 7,8-dihydropteroate in the intracellular. 2-amino-4-hydroxy-6-hydroxymethyl-7,8-dihydropteridine-diphosphate:4-aminobenzoate 2-amino-4-hydroxydihydropteridine-6-methenyltransferase (EC 2.5.1.15), encoded by BC1001_2500 or MetaCyc_GI28_4024_MONOMER or MetaCyc_GI28_2536_MONOMER.
- H2O + 7,8-dihydropteroate <=> 4-aminobenzoate + 2-amino-6-(hydroxymethyl)-7,8-dihydropteridin-4-ol in the intracellular. 2-amino-4-hydroxy-6-hydroxymethyl-7,8-dihydropteridine:4-aminobenzoate 2-amino-4-hydroxydihydropteridine-6-methenyltransferase (EC 2.5.1.15), encoded by BC1001_2500.
- H(+) + 2-Amino-4-hydroxy-6-hydroxymethyl-7,8-dihydropteridine diphosphate + AMP <=> ATP + 2-amino-6-(hydroxymethyl)-7,8-dihydropteridin-4-ol in the intracellular. ATP:2-amino-4-hydroxy-6-hydroxymethyl-7,8-dihydropteridine 6'-pyrophosphotransferase (EC 2.7.6.3), encoded by BC1001_0457 or MetaCyc_GI28_461_MONOMER.
- 7,8-dihydroneopterin <=> glycolaldehyde + 2-amino-6-(hydroxymethyl)-7,8-dihydropteridin-4-ol in the intracellular. 2-amino-4-hydroxy-6-(D-erythro-1,2,3-trihydroxypropyl)-7,8-dihydropteridine glycolaldehyde-lyase (EC 4.1.2.25), encoded by BC1001_3333 or BC1001_3953 or MetaCyc_GI28_4021_MONOMER or MetaCyc_GI28_3400_MONOMER.
- H(+) + pyruvate + 4-aminobenzoate <=> 4-amino-4-deoxychorismate(1-) in the intracellular. 4-amino-4-deoxychorismate pyruvate-lyase (EC 4.1.3.38), encoded by BC1001_0454 or MetaCyc_GI28_1691_MONOMER.
- chorismate(2-) + L-glutamine zwitterion <=> 4-amino-4-deoxychorismate(1-) + L-glutamate in the intracellular. chorismate:L-glutamine aminotransferase (EC 2.6.1.85), encoded by BC1001_0454 or MetaCyc_GI28_458_MONOMER.
- Tetrahydrofolyl-[Glu](n) + ATP + L-glutamate <=> Tetrahydrofolyl-[Glu](n) + ADP + phosphate in the intracellular. Tetrahydrofolyl-[Glu](n):L-glutamate gamma-ligase (ADP-forming) (EC 6.3.2.17), encoded by BC1001_4908.
- ATP + (6S)-5,6,7,8-tetrahydrofolate + L-glutamate <=> a tetrahydrofolate-glutamate + ADP + phosphate in the intracellular. Tetrahydrofolate:L-glutamate gamma-ligase (ADP-forming) (EC 6.3.2.17), encoded by BC1001_4908.
- H2O + GTP <=> diphosphate(3-) + cyclic pyranopterin monophosphate hydrate in the intracellular. GTP 8,9-lyase (cyclic pyranopterin monophosphate-forming) (EC 4.1.99.18), encoded by BC1001_2561 or BC1001_2935.
- cyclic pyranopterin monophosphate hydrate + 2 a sulfur acceptor <=> Molybdopterin in the intracellular. R09395, encoded by BC1001_1825 or BC1001_1826.
- H2O + 7,8-dihydroneopterin 3'-triphosphate(4-) <=> H(+) + diphosphate(3-) + 7,8-dihydroneopterin 3'-phosphate(2-) in the intracellular. R04638 (EC 3.6.1.-, 3.6.1.n4), no gene assigned.
- phosphate + 7,8-dihydroneopterin <=> 7,8-dihydroneopterin 3'-phosphate(2-) + H2O in the intracellular. R04621 (EC 3.6.1.-), no gene assigned.
- 2 H(+) + 2 NADPH + folate <=> 2 NADP(+) + (6S)-5,6,7,8-tetrahydrofolate in the intracellular. 5,6,7,8-tetrahydrofolate:NADP+ oxidoreductase (EC 1.5.1.3), encoded by BC1001_2593.
- 3 H(+) + 7-cyano-7-deazaguanine + 2 NADPH <=> 7-ammoniomethyl-7-deazaguanine + 2 NADP(+) in the intracellular. 7-aminomethyl-7-carbaguanine:NADP+ oxidoreductase (EC 1.7.1.13), encoded by BC1001_0352 or MetaCyc_GI28_356_MONOMER.
- H(+) + H2O + GTP <=> Formamidopyrimidine nucleoside triphosphate in the intracellular. GTP 8,9-hydrolase (EC 3.5.4.16), encoded by BC1001_4297.
- H2O + Formamidopyrimidine nucleoside triphosphate <=> 2 H(+) + formate + triaminopyrimidine triphosphate in the intracellular. formamidopyrimidine nucleoside triphosphate amidohydrolase (EC 3.5.4.16), encoded by BC1001_4297.
- H(+) + triaminopyrimidine triphosphate <=> 2,5-Diamino-6-(5'-triphosphoryl-3',4'-trihydroxy-2'-oxopentyl)- amino-4-oxopyrimidine in the intracellular. 2,5-Diaminopyrimidine nucleoside triphosphate mutase (EC 3.5.4.16), encoded by BC1001_4297.
- H(+) + H2O + 7,8-dihydroneopterin 3'-triphosphate(4-) <=> 2,5-Diamino-6-(5'-triphosphoryl-3',4'-trihydroxy-2'-oxopentyl)- amino-4-oxopyrimidine in the intracellular. 2-Amino-4-hydroxy-6-(erythro-1,2,3-trihydroxypropyl) dihydropteridine triphosphate hydrolase (EC 3.5.4.16), encoded by BC1001_4297.
- H(+) + H2O + 7-cyano-7-deazaguanine + ADP + phosphate <=> NH4(+) + ATP + 7-carboxy-7-deazaguanine in the intracellular. 7-carboxy-7-carbaguanine:ammonia ligase (ADP-forming) (EC 6.3.4.20), encoded by BC1001_0058.
- H(+) + triphosphate(4-) + 6-pyruvoyl-5,6,7,8-tetrahydropterin <=> H(+) + 7,8-dihydroneopterin 3'-triphosphate(4-) in the intracellular. 2-amino-4-hydroxy-6-(erythro-1,2,3-trihydroxypropyl) dihydropteridine triphosphate lyase (EC 4.2.3.12), encoded by BC1001_0060.
- H(+) + H2O + 7,8-dihydroneopterin 3'-triphosphate(4-) <=> 2 H(+) + 6-carboxy-5,6,7,8-tetrahydropterin + triphosphate(4-) + acetaldehyde in the intracellular. 7,8-dihydroneopterin 3'-triphosphate acetaldehyde-lyase (6-carboxy-5,6,7,8-tetrahydropterin and triphosphate-forming) (EC 4.1.2.50), encoded by BC1001_0060.